AGORA2 Klebsiella pneumoniae G5 2: Exchange and demand reactions
Organism: Klebsiella pneumoniae G5 2
2 reactions.

Boundary reactions, cytoplasm, leaves the system: N-Methyl-2-oxoglutaramate.
Boundary reactions, extracellular, both ways: mucolactone.